One subsystem of SRR9221912.asm1 (Gibbons-Lab/2021_microbiome_course_data), a genome-scale metabolic model of an organism or community that the file does not name: 14 reactions and 15 genes.
The model file names no subsystems; reactions are grouped by the subsystem or pathway that their identifiers have in BiGG, VMH, KEGG or MetaCyc, so a group may be only a fragment of its pathway.

reaction | equation | compartment | EC | gene rule | PMID
Allantoate amidinohydrolase  reversible | Allantoate + H2O <-> (-)-Ureidoglycolate + Urea | cytosol | 3.5.3.4 | - | -
Phosphoribosylpyrophosphate synthetase | ATP + Alpha-D-Ribose 5-phosphate <-> AMP + H+ + 5-Phospho-alpha-D-ribose 1-diphosphate | cytosol | 2.7.6.1 | k141_13_12 or k141_15_22 | -
ATP phosphoribosyltransferase | ATP + 5-Phospho-alpha-D-ribose 1-diphosphate -> Diphosphate + 1-(5-Phosphoribosyl)-ATP | cytosol | 2.4.2.17 | k141_26_42 or (k141_26_42 and k141_26_43) | -
Phosphoribosyl-ATP pyrophosphatase | H2O + 1-(5-Phosphoribosyl)-ATP -> H+ + Diphosphate + 1-(5-Phosphoribosyl)-AMP | cytosol | 3.6.1.31 | k141_26_35 or k141_26_41 or k141_28_334 | -
Phosphoribosyl-AMP cyclohydrolase | H2O + 1-(5-Phosphoribosyl)-AMP -> 1-(5-Phosphoribosyl)-5-[(5-phosphoribosylamino)methylideneamino]imidazole-4-carboxamide | cytosol | 3.5.4.19 | k141_26_35 or k141_26_41 | -
1-(5-phosphoribosyl)-5-[(5-phosphoribosylamino)methylideneamino)imidazole-4-carboxamide isomerase | 1-(5-Phosphoribosyl)-5-[(5-phosphoribosylamino)methylideneamino]imidazole-4-carboxamide <-> 5-[(5-phospho-1-deoxyribulos-1-ylamino)methylideneamino]-1-(5-phosphoribosyl)imidazole-4-carboxamide | cytosol | 5.3.1.16 | k141_26_37 | -
Imidazole-glycerol-3-phosphate synthase | L-Glutamine + 5-[(5-phospho-1-deoxyribulos-1-ylamino)methylideneamino]-1-(5-phosphoribosyl)imidazole-4-carboxamide -> 5-Amino-1-(5-Phospho-D-ribosyl)imidazole-4-carboxamide + D-erythro-1-(Imidazol-4-yl)glycerol 3-phosphate + L-Glutamate + H+ | cytosol | 2.4.2.-, 4.1.3.- | k141_26_36 or k141_26_38 or (k141_26_36 and k141_26_38) | -
Imidazoleglycerol-phosphate dehydratase | D-erythro-1-(Imidazol-4-yl)glycerol 3-phosphate -> H2O + 3-(Imidazol-4-yl)-2-oxopropyl phosphate | cytosol | 4.2.1.19 | k141_26_39 | -
Histidinol-phosphate transaminase | L-Glutamate + 3-(Imidazol-4-yl)-2-oxopropyl phosphate -> 2-Oxoglutarate + L-Histidinol phosphate | cytosol | 2.6.1.9 | k141_26_40 or k141_36_39 or k141_40_65 or (k141_26_38 and k141_26_40) | -
Histidinol-phosphatase | H2O + L-Histidinol phosphate -> L-Histidinol + Phosphate | cytosol | 3.1.3.15 | k141_26_39 or k141_49_123 | -
Histidinol dehydrogenase, cytosol | H2O + L-Histidinol + 2 Nicotinamide adenine dinucleotide -> 3 H+ + L-Histidine + 2 Nicotinamide adenine dinucleotide - reduced | cytosol | 1.1.1.23 | k141_26_41 | -
Histidinol dehydrogenase | H2O + L-Histidinol + 2 Nicotinamide adenine dinucleotide -> 3 H+ + L-Histidine + 2 Nicotinamide adenine dinucleotide - reduced | cytosol | 1.1.1.23 | k141_26_41 | -
Histidinol dehydrogenase step (Histidinal forming) | L-Histidinol + Nicotinamide adenine dinucleotide <-> H+ + L-histidinal + Nicotinamide adenine dinucleotide - reduced | cytosol | - | k141_26_41 | -
Histidinol dehydrogenase (histidine forming) | H2O + L-histidinal + Nicotinamide adenine dinucleotide -> 2 H+ + L-Histidine + Nicotinamide adenine dinucleotide - reduced | cytosol | - | k141_26_41 | -

Subsystem: Histidine metabolism